Pathway: 2-Oxocarboxylic acid metabolism - Acetobacterium malicum subsp. dehalogenans
KEGG pathway amaj01210
Organism: Acetobacterium malicum subsp. dehalogenans (Prokaryotes > Bacteria > Clostridia > Acetobacterium)
Projected from a reference pathway through KEGG orthologs, so not all of it need apply to this organism.
Only part of this genome's gene assignments is listed here.
Class: Pathway map

[Valine/isoleucine biosynthesis, pyruvate => valine / 2-oxobutanoate => isoleucine (module M00019, complete in this genome)]
Step 1: Pyruvate => (S)-2-Acetolactate. (S)-2-Acetolactate + CO2 <=> 2 Pyruvate (R00226, EC 2.2.1.6). Catalysed by acetolactate synthase I/III small subunit: ilvN (ACIUZZ_11195).
Step 2: (S)-2-Acetolactate <=> 3-Hydroxy-3-methyl-2-oxobutanoic acid (R05071, EC 1.1.1.86). Catalysed by ketol-acid reductoisomerase: ilvC (ACIUZZ_13750).
Step 3: 3-Hydroxy-3-methyl-2-oxobutanoic acid => (R)-2,3-Dihydroxy-3-methylbutanoate. (R)-2,3-Dihydroxy-3-methylbutanoate + NADP+ <=> 3-Hydroxy-3-methyl-2-oxobutanoic acid + NADPH + H+ (R04440, EC 1.1.1.86). Catalysed by ketol-acid reductoisomerase: ilvC.
  Alternative to steps 2-3: (S)-2-Acetolactate => (R)-2,3-Dihydroxy-3-methylbutanoate. (R)-2,3-Dihydroxy-3-methylbutanoate + NADP+ <=> (S)-2-Acetolactate + NADPH + H+ (R04439, EC 1.1.1.86). Catalysed by ketol-acid reductoisomerase: ilvC.
Step 4: (R)-2,3-Dihydroxy-3-methylbutanoate => 3-Methyl-2-oxobutanoic acid. (R)-2,3-Dihydroxy-3-methylbutanoate <=> 3-Methyl-2-oxobutanoic acid + H2O (R04441, EC 4.2.1.9). Catalysed by dihydroxy-acid dehydratase: ilvD (ACIUZZ_13730).
Step 5: 3-Methyl-2-oxobutanoic acid <=> L-Valine. Reaction R01214.
Step 6: New starting compound: 2-Oxobutanoate => (S)-2-Aceto-2-hydroxybutanoate. Pyruvate + 2-Oxobutanoate <=> (S)-2-Aceto-2-hydroxybutanoate + CO2 (R08648, EC 2.2.1.6). Catalysed by acetolactate synthase I/III small subunit: ilvN.
Step 7: (S)-2-Aceto-2-hydroxybutanoate <=> (R)-3-Hydroxy-3-methyl-2-oxopentanoate (R05069, EC 1.1.1.86). Catalysed by ketol-acid reductoisomerase: ilvC.
Step 8: (R)-3-Hydroxy-3-methyl-2-oxopentanoate => (R)-2,3-Dihydroxy-3-methylpentanoate. (R)-2,3-Dihydroxy-3-methylpentanoate + NADP+ <=> (R)-3-Hydroxy-3-methyl-2-oxopentanoate + NADPH + H+ (R05068, EC 1.1.1.86). Catalysed by ketol-acid reductoisomerase: ilvC.
Step 9: (R)-2,3-Dihydroxy-3-methylpentanoate => (S)-3-Methyl-2-oxopentanoic acid. (R)-2,3-Dihydroxy-3-methylpentanoate <=> (S)-3-Methyl-2-oxopentanoic acid + H2O (R05070, EC 4.2.1.9). Catalysed by dihydroxy-acid dehydratase: ilvD.
Step 10: (S)-3-Methyl-2-oxopentanoic acid <=> L-Isoleucine. Reaction R02199.

[Pyruvate oxidation, pyruvate => acetyl-CoA (module M00307, complete in this genome)]
Step 1: Pyruvate + Thiamin diphosphate => 2-(alpha-Hydroxyethyl)thiamine diphosphate. Pyruvate + Thiamin diphosphate <=> 2-(alpha-Hydroxyethyl)thiamine diphosphate + CO2 (R00014, EC 2.2.1.6). Catalysed by acetolactate synthase I/III small subunit: ilvN.
Step 2: 2-(alpha-Hydroxyethyl)thiamine diphosphate + Enzyme N6-(lipoyl)lysine => [Dihydrolipoyllysine-residue acetyltransferase] S-acetyldihydrolipoyllysine + Thiamin diphosphate. Reaction R03270.
Step 3: [Dihydrolipoyllysine-residue acetyltransferase] S-acetyldihydrolipoyllysine => Acetyl-CoA + Enzyme N6-(dihydrolipoyl)lysine. Reaction R02569.
  Alternative to steps 1-3: Pyruvate => Acetyl-CoA. Pyruvate + CoA + NAD+ <=> Acetyl-CoA + CO2 + NADH + H+ (R00209, EC 1.2.1.104). Catalysed by dihydrolipoyl dehydrogenase: lpdA (ACIUZZ_00810), lpdA (ACIUZZ_04120), lpdA (ACIUZZ_12495), lpdA (ACIUZZ_14285). Alternatively: 2 Reduced ferredoxin + Acetyl-CoA + CO2 + 2 H+ <=> 2 Oxidized ferredoxin + Pyruvate + CoA (R01196, EC 1.2.7.1). Catalysed by pyruvate-ferredoxin/flavodoxin oxidoreductase: nifJ (ACIUZZ_06030). Alternatively: Pyruvate + CoA + Oxidized flavodoxin <=> Acetyl-CoA + CO2 + Reduced flavodoxin (R10866, EC 1.2.8.1). Catalysed by pyruvate-ferredoxin/flavodoxin oxidoreductase: nifJ.
Step 4: Enzyme N6-(dihydrolipoyl)lysine => Enzyme N6-(lipoyl)lysine. Enzyme N6-(dihydrolipoyl)lysine + NAD+ <=> Enzyme N6-(lipoyl)lysine + NADH + H+ (R07618, EC 1.8.1.4). Catalysed by dihydrolipoyl dehydrogenase: lpdA.

[Further reactions]
  N-Acetyl-L-glutamate => N-Acetyl-L-glutamate 5-phosphate. ATP + N-Acetyl-L-glutamate <=> ADP + N-Acetyl-L-glutamate 5-phosphate (R02649, EC 2.7.2.8). Catalysed by acetylglutamate kinase: argB (ACIUZZ_13965).
  N-Acetyl-L-glutamate 5-phosphate => N-Acetyl-L-glutamate 5-semialdehyde. N-Acetyl-L-glutamate 5-semialdehyde + Orthophosphate + NADP+ <=> N-Acetyl-L-glutamate 5-phosphate + NADPH + H+ (R03443, EC 1.2.1.38). Catalysed by N-acetyl-gamma-glutamyl-phosphate reductase: argC (ACIUZZ_13980).
  D-erythro-3-Methylmalate => 2-Oxobutanoate. 2-Oxobutanoate + CO2 + NADH + H+ <=> D-erythro-3-Methylmalate + NAD+ (R00994, EC 1.1.1.85). Catalysed by 3-isopropylmalate dehydrogenase: leuB (ACIUZZ_13735).
  (2R,3S)-3-Isopropylmalate => (2S)-2-Isopropyl-3-oxosuccinate. (2R,3S)-3-Isopropylmalate + NAD+ <=> (2S)-2-Isopropyl-3-oxosuccinate + NADH + H+ (R04426, EC 1.1.1.85). Catalysed by 3-isopropylmalate dehydrogenase: leuB.
  L-Aspartate => 4-Phospho-L-aspartate. ATP + L-Aspartate <=> ADP + 4-Phospho-L-aspartate (R00480, EC 2.7.2.4). Catalysed by aspartate kinase: ACIUZZ_08770.
  Links 2-Oxoglutarate + L-Phenylalanine and L-Glutamate + Phenylpyruvate. L-Phenylalanine + 2-Oxoglutarate <=> Phenylpyruvate + L-Glutamate (R00694, EC 2.6.1.1). Catalysed by aspartate aminotransferase: ACIUZZ_16355.
  Links 2-Oxoglutarate + L-Tyrosine and L-Glutamate + 3-(4-Hydroxyphenyl)pyruvate. L-Tyrosine + 2-Oxoglutarate <=> 3-(4-Hydroxyphenyl)pyruvate + L-Glutamate (R00734, EC 2.6.1.1). Catalysed by aspartate aminotransferase: ACIUZZ_16355.
  2-Oxoglutarate => Succinyl-CoA. 2-Oxoglutarate + CoA + NAD+ <=> Succinyl-CoA + CO2 + NADH + H+ (R08549, EC 1.2.1.105). Catalysed by dihydrolipoyl dehydrogenase: lpdA.
  2-Oxoadipate => Glutaryl-CoA. 2-Oxoadipate + CoA + NAD+ <=> Glutaryl-CoA + CO2 + NADH + H+ (R01933, EC 1.2.1.-). Catalysed by dihydrolipoyl dehydrogenase: lpdA.
  (S)-2-Acetolactate => (R)-Acetoin. (S)-2-Acetolactate <=> (R)-Acetoin + CO2 (R02948, EC 4.1.1.5). Catalysed by acetolactate decarboxylase: budA (ACIUZZ_09805).
  3-Methyl-2-oxobutanoic acid => 2-Methylpropanoyl-CoA. 3-Methyl-2-oxobutanoic acid + CoA + NAD+ <=> 2-Methylpropanoyl-CoA + CO2 + NADH + H+ (R01210, EC 1.2.1.25). Catalysed by dihydrolipoyl dehydrogenase: lpdA.
  (S)-3-Methyl-2-oxopentanoic acid => (S)-2-Methylbutanoyl-CoA. (S)-3-Methyl-2-oxopentanoic acid + CoA + NAD+ <=> (S)-2-Methylbutanoyl-CoA + CO2 + NADH + H+ (R03171, EC 1.2.1.25). Catalysed by dihydrolipoyl dehydrogenase: lpdA.
  Oxaloacetate <=> L-Aspartate. L-Aspartate + 2-Oxoglutarate <=> Oxaloacetate + L-Glutamate (R00355, EC 2.6.1.1). Catalysed by aspartate aminotransferase: ACIUZZ_16355.
  (2R,3S)-3-Isopropylmalate => 4-Methyl-2-oxopentanoate. (2R,3S)-3-Isopropylmalate + NAD+ <=> 4-Methyl-2-oxopentanoate + CO2 + NADH + H+ (R10052, EC 1.1.1.85). Catalysed by 3-isopropylmalate dehydrogenase: leuB.
  4-Methyl-2-oxopentanoate => 3-Methylbutanoyl-CoA. 4-Methyl-2-oxopentanoate + CoA + NAD+ <=> 3-Methylbutanoyl-CoA + CO2 + NADH + H+ (R01651, EC 1.2.1.25). Catalysed by dihydrolipoyl dehydrogenase: lpdA.

[Modules complete in this genome]
  Valine/isoleucine biosynthesis, pyruvate => valine / 2-oxobutanoate => isoleucine (M00019)
  Ornithine biosynthesis, glutamate => ornithine (M00028)
  Leucine biosynthesis, 2-oxoisovalerate => 2-oxoisocaproate (M00432)
  Pyruvate oxidation, pyruvate => acetyl-CoA (M00307)
